Cholesterol biosynthesis 2 in Homo sapiens
Subsystem of blankName (kaist-sbml/BtaSBML2964), a genome-scale metabolic model of Homo sapiens. It holds 4 reactions and 3 genes.

1. lanosterol D24-reductase, EC 1.3.1.72
   5alpha-cholesta-7,24-dien-3beta-ol + H+ + NADPH => lathosterol + NADP+  (cytosol)
   Genes: DHCR24
   Evidence: PMID 7946524

2. lathosterol,ferrocytochrome b5:oxygen oxidoreductase 5,6-dehydrogenating, EC 1.14.21.6
   H+ + lathosterol + NADH + O2 => 2 H2O + NAD+ + provitamin D3  (cytosol)
   Genes: SC5D
   Evidence: PMID 11731337, 7946524

3. cholesterol:NADP+ delta7-oxidoreductase, EC 1.3.1.21
   H+ + NADPH + provitamin D3 => cholesterol + NADP+  (cytosol)
   Genes: DHCR7
   Evidence: PMID 15670717, 7946524, 9465114

4. lathosterol,ferrocytochrome b5:oxygen oxidoreductase 5,6-dehydrogenating, EC 1.14.21.6
   H+ + lathosterol + NADPH + O2 => 2 H2O + NADP+ + provitamin D3  (cytosol)
   Genes: SC5D
   Evidence: PMID 11731337, 7946524

Genes: DHCR24, SC5D, DHCR7